Steroid biosynthesis in Lacticaseibacillus paracasei subsp. paracasei Lpp71
Subsystem of Lactobacillus paracasei subsp. paracasei Lpp71 (Tjmoutinho/Lactobacillus), a genome-scale metabolic model of Lacticaseibacillus paracasei subsp. paracasei Lpp71. It holds 3 reactions and 1 gene.
The model file names no subsystems; reactions are grouped by the subsystem or pathway that their identifiers have in BiGG, VMH, KEGG or MetaCyc, so a group may be only a fragment of its pathway.

- S-Adenosyl-L-methionine + Cycloartenol ⇌ S-Adenosyl-homocysteine + H+ + 24-Methylenecycloartanol in the cytosol. rxn07312 (EC 2.1.1.41), encoded by 1256207_._3_._peg_._786.
- S-Adenosyl-L-methionine + Zymosterol ⇌ S-Adenosyl-homocysteine + H+ + Fecosterol in the cytosol. S-Adenosyl-L-methionine:zymosterol C-methyltransferase (EC 2.1.1.41), encoded by 1256207_._3_._peg_._786.
- Lanosterol → Squalene 2,3-oxide in the cytosol. (S)-2,3-Epoxysqualene mutase (cyclizing, lanosterol-forming) (EC 5.4.99.7), no gene assigned.